Transport, periplasmatic in Escherichia coli P0304816 5 (part 3 of 6)
Subsystem of AGORA2 Escherichia coli P0304816 5, a genome-scale metabolic model of Escherichia coli P0304816 5, version 2.01. It holds 1147 reactions.

reaction | equation | compartment | EC | gene rule | PMID
CU2tex: Cu2+ diffusion extracellular to periplasm | Cu2+ [extracellular space] <=> Cu2+ [periplasm] | several | - | - | -
Cuabcpp: Copper transport via ABC system, periplasmatic | ATP [cytosol] + Cu2+ [periplasm] + H2O [cytosol] => ADP [cytosol] + Cu2+ [cytosol] + H+ [cytosol] + phosphate [cytosol] | several | - | - | -
Cut1pp: Copper export via ATPase, periplasmatic | ATP [cytosol] + Cu2+ [cytosol] + H2O [cytosol] => ADP [cytosol] + Cu2+ [periplasm] + H+ [cytosol] + phosphate [cytosol] | several | - | - | -
CVM1GLUCtex: cerivastatin-M1-glucuronide diffusion extracellular to periplasm | cerivastatin-M1-glucuronide [extracellular space] <=> cerivastatin-M1-glucuronide [periplasm] | several | - | - | -
CVM1GLUCt2pp: Glucuronate transport in via proton symport cerivastatin-M1-glucuronide, periplasmatic | cerivastatin-M1-glucuronide [periplasm] + H+ [periplasm] => cerivastatin-M1-glucuronide [cytosol] + H+ [cytosol] | several | - | - | -
CVM23GLUCtex: cerivastatin-M23-glucuronide diffusion extracellular to periplasm | cerivastatin-M23-glucuronide [extracellular space] <=> cerivastatin-M23-glucuronide [periplasm] | several | - | - | -
CVM23GLUCt2pp: Glucuronate transport in via proton symport cerivastatin-M23-glucuronide, periplasmatic | cerivastatin-M23-glucuronide [periplasm] + H+ [periplasm] => cerivastatin-M23-glucuronide [cytosol] + H+ [cytosol] | several | - | - | -
CYNTtex: Cyanate diffusion extracellular to periplasm | Cyanate [extracellular space] <=> Cyanate [periplasm] | several | - | - | -
CYNTt2pp: Cyanate transport via proton symport, periplasmatic | Cyanate [periplasm] + H+ [periplasm] => Cyanate [cytosol] + H+ [cytosol] | several | - | - | -
CYTDtex: Cytidine diffusion extracellular to periplasm | Cytidine [extracellular space] <=> Cytidine [periplasm] | several | - | - | -
CYTDt2pp: cytidine transport in via proton symport, periplasmatic | Cytidine [periplasm] + H+ [periplasm] => Cytidine [cytosol] + H+ [cytosol] | several | - | - | -
CYTDt4pp: Cytidine Transport in via Sodium Symport, periplasmatic | Cytidine [periplasm] + Sodium [periplasm] => Cytidine [cytosol] + Sodium [cytosol] | several | - | - | -
CZPtex: Clonazepam diffusion extracellular to periplasm | Clonazepam [extracellular space] <=> Clonazepam [periplasm] | several | - | - | -
DAA_GLCtex: Deaminated Amiodarone Glucuronide (M14) diffusion extracellular to periplasm | Deaminated Amiodarone Glucuronide (M14) [extracellular space] <=> Deaminated Amiodarone Glucuronide (M14) [periplasm] | several | - | - | -
DAA_GLCt2pp: Glucuronate transport in via proton symport Deaminated Amiodarone Glucuronide (M14), periplasmatic | Deaminated Amiodarone Glucuronide (M14) [periplasm] + H+ [periplasm] => Deaminated Amiodarone Glucuronide (M14) [cytosol] + H+ [cytosol] | several | - | - | -
DAAtepp: beta-glucuronidase reaction product export Deaminated Amiodarone (M5), periplasmatic | Deaminated Amiodarone (M5) [cytosol] => Deaminated Amiodarone (M5) [periplasm] | several | - | - | -
DAAtex: Deaminated Amiodarone (M5) diffusion extracellular to periplasm | Deaminated Amiodarone (M5) [extracellular space] <=> Deaminated Amiodarone (M5) [periplasm] | several | - | - | -
DAD_2tex: 2-deoxyadenosine diffusion extracellular to periplasm | 2-deoxyadenosine [extracellular space] <=> 2-deoxyadenosine [periplasm] | several | - | - | -
DADNt2rpp: deoxyadenosine transport in via proton symport reversible, periplasmatic | 2-deoxyadenosine [periplasm] + H+ [periplasm] <=> 2-deoxyadenosine [cytosol] + H+ [cytosol] | several | - | - | -
DCF_GLCtex: Diclofenac Acyl Glucuronide diffusion extracellular to periplasm | Diclofenac Acyl Glucuronide [extracellular space] <=> Diclofenac Acyl Glucuronide [periplasm] | several | - | - | -
DCF_GLCt2pp: Glucuronate transport in via proton symport Diclofenac Acyl Glucuronide, periplasmatic | Diclofenac Acyl Glucuronide [periplasm] + H+ [periplasm] => Diclofenac Acyl Glucuronide [cytosol] + H+ [cytosol] | several | - | - | -
DCFtepp: beta-glucuronidase reaction product export Diclofenac, periplasmatic | Diclofenac [cytosol] => Diclofenac [periplasm] | several | - | - | -
DCFtex: Diclofenac diffusion extracellular to periplasm | Diclofenac [extracellular space] <=> Diclofenac [periplasm] | several | - | - | -
DCYTtex: Deoxycytidine diffusion extracellular to periplasm | Deoxycytidine [extracellular space] <=> Deoxycytidine [periplasm] | several | - | - | -
DCYTt2rpp: deoxycytidine transport in via proton symport reversible, periplasmatic | Deoxycytidine [periplasm] + H+ [periplasm] <=> Deoxycytidine [cytosol] + H+ [cytosol] | several | - | - | -
DDEA_GLCtex: Di-N-Desethylamiodarone Glucuronide Conjugate (DDEA_Glc)  diffusion extracellular to periplasm | Di-N-Desethylamiodarone Glucuronide Conjugate (DDEA_Glc) [extracellular space] <=> Di-N-Desethylamiodarone Glucuronide Conjugate (DDEA_Glc) [periplasm] | several | - | - | -
DDEA_GLCt2pp: Glucuronate transport in via proton symport Di-N-Desethylamiodarone Glucuronide Conjugate (DDEA_Glc), periplasmatic | Di-N-Desethylamiodarone Glucuronide Conjugate (DDEA_Glc) [periplasm] + H+ [periplasm] => Di-N-Desethylamiodarone Glucuronide Conjugate (DDEA_Glc) [cytosol] + H+ [cytosol] | several | - | - | -
DDEAtepp: beta-glucuronidase reaction product export Di-N-Desethylamiodarone (DDEA), periplasmatic | Di-N-Desethylamiodarone (DDEA) [cytosol] => Di-N-Desethylamiodarone (DDEA) [periplasm] | several | - | - | -
DDEAtex: Di-N-Desethylamiodarone (DDEA)  diffusion extracellular to periplasm | Di-N-Desethylamiodarone (DDEA) [extracellular space] <=> Di-N-Desethylamiodarone (DDEA) [periplasm] | several | - | - | -
DES_ASTZL_GLCtex: Desmethylastemozole Glucuronide diffusion extracellular to periplasm | Desmethylastemozole Glucuronide [extracellular space] <=> Desmethylastemozole Glucuronide [periplasm] | several | - | - | -
DES_ASTZL_GLCt2pp: Glucuronate transport in via proton symport Desmethylastemozole Glucuronide, periplasmatic | Desmethylastemozole Glucuronide [periplasm] + H+ [periplasm] => Desmethylastemozole Glucuronide [cytosol] + H+ [cytosol] | several | - | - | -
DES_ASTZLtepp: beta-glucuronidase reaction product export Desmethylastemizole, periplasmatic | Desmethylastemizole [cytosol] => Desmethylastemizole [periplasm] | several | - | - | -
DES_ASTZLtex: Desmethylastemizole diffusion extracellular to periplasm | Desmethylastemizole [extracellular space] <=> Desmethylastemizole [periplasm] | several | - | - | -
DFDCYTDtex: Gemcitabine diffusion extracellular to periplasm | Gemcitabine [extracellular space] <=> Gemcitabine [periplasm] | several | - | - | -
DFDCYTDDepp: Cytidine Deaminase (Gemcitabine), periplasmatic | Gemcitabine + H2O + H+ => 2,2-Difluorodeoxyuridine + Ammonium | periplasm | - | - | -
DFDURItex: 2,2-Difluorodeoxyuridine diffusion extracellular to periplasm | 2,2-Difluorodeoxyuridine [extracellular space] <=> 2,2-Difluorodeoxyuridine [periplasm] | several | - | - | -
DGSNtex: Deoxyguanosine diffusion extracellular to periplasm | Deoxyguanosine [extracellular space] <=> Deoxyguanosine [periplasm] | several | - | - | -
DGSNt2pp: deoxyguanosine transport in via proton symport, periplasmatic | Deoxyguanosine [periplasm] + H+ [periplasm] => Deoxyguanosine [cytosol] + H+ [cytosol] | several | - | - | -
DH5FURAtex: 5,6-Dihydro-5-fluorouracil diffusion extracellular to periplasm | 5,6-Dihydro-5-fluorouracil [extracellular space] <=> 5,6-Dihydro-5-fluorouracil [periplasm] | several | - | - | -
DH5FURAtpp: 5,6-Dihydro 5-Fluoro Uracil Transport via Faciliated Diffusion, periplasmatic | 5,6-Dihydro-5-fluorouracil [periplasm] <=> 5,6-Dihydro-5-fluorouracil [cytosol] | several | - | - | -
DHCINNMtex: 2,3-dihydroxicinnamic acid diffusion extracellular to periplasm | 2,3-dihydroxicinnamic acid [extracellular space] <=> 2,3-dihydroxicinnamic acid [periplasm] | several | - | - | -
DHCINNMt2rpp: 2,3-dihydroxicinnamic acid transport in via proton symport reversible, periplasmatic | 2,3-dihydroxicinnamic acid [periplasm] + H+ [periplasm] <=> 2,3-dihydroxicinnamic acid [cytosol] + H+ [cytosol] | several | - | - | -
DHPPPNtex: 3-(2,3-Dihydroxyphenyl)propanoate diffusion extracellular to periplasm | 3-(2,3-Dihydroxyphenyl)propanoate [extracellular space] <=> 3-(2,3-Dihydroxyphenyl)propanoate [periplasm] | several | - | - | -
DHPPPNt2rpp: 3-(2,3-Dihydroxyphenyl)propanoate transport in via proton symport reversible, periplasmatic | 3-(2,3-Dihydroxyphenyl)propanoate [periplasm] + H+ [periplasm] <=> 3-(2,3-Dihydroxyphenyl)propanoate [cytosol] + H+ [cytosol] | several | - | - | -
DIGOXIN_GLCtex: Digoxin 16-Glucuronide diffusion extracellular to periplasm | Digoxin 16-Glucuronide [extracellular space] <=> Digoxin 16-Glucuronide [periplasm] | several | - | - | -
DIGOXIN_GLCt2pp: Glucuronate transport in via proton symport Digoxin 16-Glucuronide, periplasmatic | Digoxin 16-Glucuronide [periplasm] + H+ [periplasm] => Digoxin 16-Glucuronide [cytosol] + H+ [cytosol] | several | - | - | -
DIGOXINtepp: beta-glucuronidase reaction product export Digoxin, periplasmatic | Digoxin [cytosol] => Digoxin [periplasm] | several | - | - | -
DIGOXINtex: Digoxin diffusion extracellular to periplasm | Digoxin [extracellular space] <=> Digoxin [periplasm] | several | - | - | -
DINtex: Deoxyinosine diffusion extracellular to periplasm | Deoxyinosine [extracellular space] <=> Deoxyinosine [periplasm] | several | - | - | -
DINSt2pp: deoxyinosine transport in via proton symport, periplasmatic | Deoxyinosine [periplasm] + H+ [periplasm] => Deoxyinosine [cytosol] + H+ [cytosol] | several | - | - | -
DLB_GLCtex: Deleobuvir Glucuronide diffusion extracellular to periplasm | Deleobuvir Glucuronide [extracellular space] <=> Deleobuvir Glucuronide [periplasm] | several | - | - | -
DLB_GLCt2pp: Glucuronate transport in via proton symport Deleobuvir Glucuronide, periplasmatic | Deleobuvir Glucuronide [periplasm] + H+ [periplasm] => Deleobuvir Glucuronide [cytosol] + H+ [cytosol] | several | - | - | -
DLBtepp: beta-glucuronidase reaction product export Deleobuvir, periplasmatic | Deleobuvir [cytosol] => Deleobuvir [periplasm] | several | - | - | -
DLBtex: Deleobuvir diffusion extracellular to periplasm | Deleobuvir [extracellular space] <=> Deleobuvir [periplasm] | several | - | - | -
DMAtex: Dimethylamine diffusion extracellular to periplasm | Dimethylamine [extracellular space] <=> Dimethylamine [periplasm] | several | - | - | -
DMAt2rpp: Dimethylamine transport via proton symport, reversible, periplasmatic | Dimethylamine [periplasm] + H+ [periplasm] <=> Dimethylamine [cytosol] + H+ [cytosol] | several | - | - | -
DMSOtex: Dimethyl sulfoxide diffusion extracellular to periplasm | Dimethyl sulfoxide [extracellular space] <=> Dimethyl sulfoxide [periplasm] | several | - | - | -
DMStex: Dimethyl sulfide diffusion extracellular to periplasm | Dimethyl sulfide [extracellular space] <=> Dimethyl sulfide [periplasm] | several | - | - | -
DNPZ_5DEStepp: beta-glucuronidase reaction product export 5-O-Desmethyl Donepezil, periplasmatic | 5-O-Desmethyl Donepezil [cytosol] => 5-O-Desmethyl Donepezil [periplasm] | several | - | - | -
DNPZ_5DEStex: 5-O-Desmethyl Donepezil diffusion extracellular to periplasm | 5-O-Desmethyl Donepezil [extracellular space] <=> 5-O-Desmethyl Donepezil [periplasm] | several | - | - | -
DNPZ_6DEStepp: beta-glucuronidase reaction product export 6-O-Desmethyldonepezil, periplasmatic | 6-O-Desmethyldonepezil [cytosol] => 6-O-Desmethyldonepezil [periplasm] | several | - | - | -
DNPZ_6DEStex: 6-O-Desmethyldonepezil diffusion extracellular to periplasm | 6-O-Desmethyldonepezil [extracellular space] <=> 6-O-Desmethyldonepezil [periplasm] | several | - | - | -
DNPZ_M11tex: Donepezil Metabolite M11 diffusion extracellular to periplasm | Donepezil Metabolite M11 [extracellular space] <=> Donepezil Metabolite M11 [periplasm] | several | - | - | -
DNPZ_M11t2pp: Glucuronate transport in via proton symport Donepezil Metabolite M11, periplasmatic | Donepezil Metabolite M11 [periplasm] + H+ [periplasm] => Donepezil Metabolite M11 [cytosol] + H+ [cytosol] | several | - | - | -
DNPZ_M12tex: Donepezil Metabolite M12 diffusion extracellular to periplasm | Donepezil Metabolite M12 [extracellular space] <=> Donepezil Metabolite M12 [periplasm] | several | - | - | -
DNPZ_M12t2pp: Glucuronate transport in via proton symport Donepezil Metabolite M12, periplasmatic | Donepezil Metabolite M12 [periplasm] + H+ [periplasm] => Donepezil Metabolite M12 [cytosol] + H+ [cytosol] | several | - | - | -
DNPZ_M13tex: Donepezil Metabolite M13 diffusion extracellular to periplasm | Donepezil Metabolite M13 [extracellular space] <=> Donepezil Metabolite M13 [periplasm] | several | - | - | -
DNPZ_M13t2pp: Glucuronate transport in via proton symport Donepezil Metabolite M13, periplasmatic | Donepezil Metabolite M13 [periplasm] + H+ [periplasm] => Donepezil Metabolite M13 [cytosol] + H+ [cytosol] | several | - | - | -
DNPZ_M14tex: Donepezil Metabolite M14 diffusion extracellular to periplasm | Donepezil Metabolite M14 [extracellular space] <=> Donepezil Metabolite M14 [periplasm] | several | - | - | -
DNPZ_M14t2pp: Glucuronate transport in via proton symport Donepezil Metabolite M14, periplasmatic | Donepezil Metabolite M14 [periplasm] + H+ [periplasm] => Donepezil Metabolite M14 [cytosol] + H+ [cytosol] | several | - | - | -
DNPZ_M9tepp: beta-glucuronidase reaction product export Donepezil Metabolite M9, periplasmatic | Donepezil Metabolite M9 [cytosol] => Donepezil Metabolite M9 [periplasm] | several | - | - | -
DNPZ_M9tex: Donepezil Metabolite M9 diffusion extracellular to periplasm | Donepezil Metabolite M9 [extracellular space] <=> Donepezil Metabolite M9 [periplasm] | several | - | - | -
DOH_ETR_GLCtex: Etravarine Dihydroxylated Glucuronide diffusion extracellular to periplasm | Etravarine Dihydroxylated Glucuronide [extracellular space] <=> Etravarine Dihydroxylated Glucuronide [periplasm] | several | - | - | -
DOH_ETR_GLCt2pp: Glucuronate transport in via proton symport Etravarine Dihydroxylated Glucuronide, periplasmatic | Etravarine Dihydroxylated Glucuronide [periplasm] + H+ [periplasm] => Etravarine Dihydroxylated Glucuronide [cytosol] + H+ [cytosol] | several | - | - | -
DOH_ETRtepp: beta-glucuronidase reaction product export Etravarine Dihydroxylated (M4  M5  M6), periplasmatic | Etravarine Dihydroxylated (M4, M5, M6) [cytosol] => Etravarine Dihydroxylated (M4, M5, M6) [periplasm] | several | - | - | -
DOH_ETRtex: Etravarine Dihydroxylated (M4, M5, M6) diffusion extracellular to periplasm | Etravarine Dihydroxylated (M4, M5, M6) [extracellular space] <=> Etravarine Dihydroxylated (M4, M5, M6) [periplasm] | several | - | - | -
DOH_VCZ_GLCtex: Dihydroxyvoriconazole Glucuronide diffusion extracellular to periplasm | Dihydroxyvoriconazole Glucuronide [extracellular space] <=> Dihydroxyvoriconazole Glucuronide [periplasm] | several | - | - | -
DOH_VCZ_GLCt2pp: Glucuronate transport in via proton symport Dihydroxyvoriconazole Glucuronide, periplasmatic | Dihydroxyvoriconazole Glucuronide [periplasm] + H+ [periplasm] => Dihydroxyvoriconazole Glucuronide [cytosol] + H+ [cytosol] | several | - | - | -
DOH_VCZtepp: beta-glucuronidase reaction product export Dihydroxyvoriconazole, periplasmatic | Dihydroxyvoriconazole [cytosol] => Dihydroxyvoriconazole [periplasm] | several | - | - | -
DOH_VCZtex: Dihydroxyvoriconazole diffusion extracellular to periplasm | Dihydroxyvoriconazole [extracellular space] <=> Dihydroxyvoriconazole [periplasm] | several | - | - | -
DRIBtex: 2-deoxy-D-ribose diffusion extracellular to periplasm | 2-deoxy-D-ribose [extracellular space] <=> 2-deoxy-D-ribose [periplasm] | several | - | - | -
DRIBabcpp: Deoxyribose transport via ABC system, periplasmatic | ATP [cytosol] + 2-deoxy-D-ribose [periplasm] + H2O [cytosol] => ADP [cytosol] + 2-deoxy-D-ribose [cytosol] + H+ [cytosol] + phosphate [cytosol] | several | - | - | -
DURItex: Deoxyuridine diffusion extracellular to periplasm | Deoxyuridine [extracellular space] <=> Deoxyuridine [periplasm] | several | - | - | -
DURIt2pp: deoxyuridine transport in via proton symport, periplasmatic | Deoxyuridine [periplasm] + H+ [periplasm] => Deoxyuridine [cytosol] + H+ [cytosol] | several | - | - | -
DXO_GLCtex: Dextrorphan O-Glucuronide diffusion extracellular to periplasm | Dextrorphan O-Glucuronide [extracellular space] <=> Dextrorphan O-Glucuronide [periplasm] | several | - | - | -
DXO_GLCt2pp: Glucuronate transport in via proton symport Dextrorphan O-Glucuronide, periplasmatic | Dextrorphan O-Glucuronide [periplasm] + H+ [periplasm] => Dextrorphan O-Glucuronide [cytosol] + H+ [cytosol] | several | - | - | -
DXOtepp: beta-glucuronidase reaction product export Dextrorphan, periplasmatic | Dextrorphan [cytosol] => Dextrorphan [periplasm] | several | - | - | -
DXOtex: Dextrorphan diffusion extracellular to periplasm | Dextrorphan [extracellular space] <=> Dextrorphan [periplasm] | several | - | - | -
EFV_GLCtex: Efavirenz Glucuronide diffusion extracellular to periplasm | Efavirenz Glucuronide [extracellular space] <=> Efavirenz Glucuronide [periplasm] | several | - | - | -
EFV_GLCt2pp: Glucuronate transport in via proton symport Efavirenz Glucuronide, periplasmatic | Efavirenz Glucuronide [periplasm] + H+ [periplasm] => Efavirenz Glucuronide [cytosol] + H+ [cytosol] | several | - | - | -
EFVtepp: beta-glucuronidase reaction product export Efavirenz, periplasmatic | Efavirenz [cytosol] => Efavirenz [periplasm] | several | - | - | -
EFVtex: Efavirenz diffusion extracellular to periplasm | Efavirenz [extracellular space] <=> Efavirenz [periplasm] | several | - | - | -
ELTR_GLCtex: Eltrombopag Glucuronide (M2) diffusion extracellular to periplasm | Eltrombopag Glucuronide (M2) [extracellular space] <=> Eltrombopag Glucuronide (M2) [periplasm] | several | - | - | -
ELTR_GLCt2pp: Glucuronate transport in via proton symport Eltrombopag Glucuronide (M2), periplasmatic | Eltrombopag Glucuronide (M2) [periplasm] + H+ [periplasm] => Eltrombopag Glucuronide (M2) [cytosol] + H+ [cytosol] | several | - | - | -
ELTR_M3tex: Eltrombopag M3 (Glucuronide Conjugate) diffusion extracellular to periplasm | Eltrombopag M3 (Glucuronide Conjugate) [extracellular space] <=> Eltrombopag M3 (Glucuronide Conjugate) [periplasm] | several | - | - | -
ELTR_M3t2pp: Glucuronate transport in via proton symport Eltrombopag M3 (Glucuronide Conjugate), periplasmatic | Eltrombopag M3 (Glucuronide Conjugate) [periplasm] + H+ [periplasm] => Eltrombopag M3 (Glucuronide Conjugate) [cytosol] + H+ [cytosol] | several | - | - | -
ELTR_M4tex: Eltrombopag M4 (Glucuronide Conjugate) diffusion extracellular to periplasm | Eltrombopag M4 (Glucuronide Conjugate) [extracellular space] <=> Eltrombopag M4 (Glucuronide Conjugate) [periplasm] | several | - | - | -
ELTR_M4t2pp: Glucuronate transport in via proton symport Eltrombopag M4 (Glucuronide Conjugate), periplasmatic | Eltrombopag M4 (Glucuronide Conjugate) [periplasm] + H+ [periplasm] => Eltrombopag M4 (Glucuronide Conjugate) [cytosol] + H+ [cytosol] | several | - | - | -
ELTRtepp: beta-glucuronidase reaction product export Eltrombopag, periplasmatic | Eltrombopag [cytosol] => Eltrombopag [periplasm] | several | - | - | -
ELTRtex: Eltrombopag diffusion extracellular to periplasm | Eltrombopag [extracellular space] <=> Eltrombopag [periplasm] | several | - | - | -
ESTRADIOLGLCtex: 17beta-estradiol 3-glucosiduronic acid diffusion extracellular to periplasm | 17beta-estradiol 3-glucosiduronic acid [extracellular space] <=> 17beta-estradiol 3-glucosiduronic acid [periplasm] | several | - | - | -
ESTRADIOLGLCt2ipp: Glucuronate transport in via proton symport estradiol-17-glucuronide, periplasmatic | 17beta-estradiol 3-glucosiduronic acid [periplasm] + H+ [periplasm] => 17beta-estradiol 3-glucosiduronic acid [cytosol] + H+ [cytosol] | several | - | - | -
ESTRADIOLtepp: beta-glucuronidase reaction product export estradiol, periplasmatic | Estradiol c [cytosol] => Estradiol c [periplasm] | several | - | - | -
ESTRADIOLtex: estradiol diffusion extracellular to periplasm | Estradiol c [extracellular space] <=> Estradiol c [periplasm] | several | - | - | -
ESTRIOLGLCtex: 16-Glucuronide-estriol diffusion extracellular to periplasm | 16-Glucuronide-estriol [extracellular space] <=> 16-Glucuronide-estriol [periplasm] | several | - | - | -
ESTRIOLGLCt2pp: Glucuronate transport in via proton symport estriol-16-glucuronide, periplasmatic | 16-Glucuronide-estriol [periplasm] + H+ [periplasm] => 16-Glucuronide-estriol [cytosol] + H+ [cytosol] | several | - | - | -
ESTRIOLtepp: beta-glucuronidase reaction product export estriol, periplasmatic | Estriol c [cytosol] => Estriol c [periplasm] | several | - | - | -
ESTRIOLtex: estriol diffusion extracellular to periplasm | Estriol c [extracellular space] <=> Estriol c [periplasm] | several | - | - | -
ESTRONEGLCtex: estrone 3-glucosiduronic acid diffusion extracellular to periplasm | estrone 3-glucosiduronic acid [extracellular space] <=> estrone 3-glucosiduronic acid [periplasm] | several | - | - | -
ESTRONEGLCt2pp: Glucuronate transport in via proton symport Estrone-3-glucuronide, periplasmatic | estrone 3-glucosiduronic acid [periplasm] + H+ [periplasm] => estrone 3-glucosiduronic acid [cytosol] + H+ [cytosol] | several | - | - | -
ESTRONEtex: estrone diffusion extracellular to periplasm | Estrone cytosol [extracellular space] <=> Estrone cytosol [periplasm] | several | - | - | -
ESTRONEtpp: beta-glucuronidase reaction product export estrone, periplasmatic | Estrone cytosol [cytosol] => Estrone cytosol [periplasm] | several | - | - | -
ETHAtex: etha[c] diffusion extracellular to periplasm | Ethanolamine [extracellular space] <=> Ethanolamine [periplasm] | several | - | - | -
ETHAt2pp: Ethanolamine transport in via proton symport, periplasmatic | Ethanolamine [periplasm] + H+ [periplasm] => Ethanolamine [cytosol] + H+ [cytosol] | several | - | - | -
ETHSO3tex: ethanesulfonate diffusion extracellular to periplasm | ethanesulfonate [extracellular space] <=> ethanesulfonate [periplasm] | several | - | - | -
ETHSO3abcpp: ethanesulfonate transport via ABC system, periplasmatic | ATP [cytosol] + ethanesulfonate [periplasm] + H2O [cytosol] => ADP [cytosol] + ethanesulfonate [cytosol] + H+ [cytosol] + phosphate [cytosol] | several | - | - | -
ETOHtex: ethanol diffusion extracellular to periplasm | Ethanol [extracellular space] <=> Ethanol [periplasm] | several | - | - | -
ETOHt2rpp: ethanol reversible transport via proton symport, periplasmatic | Ethanol [periplasm] + H+ [periplasm] <=> Ethanol [cytosol] + H+ [cytosol] | several | - | - | -
EZTMB_GLCtex: Ezetimibe Glucuronide diffusion extracellular to periplasm | Ezetimibe Glucuronide [extracellular space] <=> Ezetimibe Glucuronide [periplasm] | several | - | - | -
EZTMB_GLCt2pp: Glucuronate transport in via proton symport Ezetimibe Glucuronide, periplasmatic | Ezetimibe Glucuronide [periplasm] + H+ [periplasm] => Ezetimibe Glucuronide [cytosol] + H+ [cytosol] | several | - | - | -
EZTMBtepp: beta-glucuronidase reaction product export Ezetimibe, periplasmatic | Ezetimibe [cytosol] => Ezetimibe [periplasm] | several | - | - | -
EZTMBtex: Ezetimibe diffusion extracellular to periplasm | Ezetimibe [extracellular space] <=> Ezetimibe [periplasm] | several | - | - | -
FALDtex: formaldehyde diffusion extracellular to periplasm | formaldehyde [extracellular space] <=> formaldehyde [periplasm] | several | - | - | -
r1421pp: Free Diffusion, periplasmatic | formaldehyde [periplasm] <=> formaldehyde [cytosol] | several | - | - | -
FCSNtex: 5-Fluorocytosine diffusion extracellular to periplasm | 5-Fluorocytosine [extracellular space] <=> 5-Fluorocytosine [periplasm] | several | - | - | -
FCSNtpp: 5-fluorocytosine transport via Faciliated Diffusion, periplasmatic | 5-Fluorocytosine [periplasm] <=> 5-Fluorocytosine [cytosol] | several | - | - | -
FE2tex: Fe2+ diffusion extracellular to periplasm | Fe2+ [extracellular space] <=> Fe2+ [periplasm] | several | - | - | -
FE2abcpp: iron (II) transport via ABC system, periplasmatic | ATP [cytosol] + Fe2+ [periplasm] + H2O [cytosol] => ADP [cytosol] + Fe2+ [cytosol] + H+ [cytosol] + phosphate [cytosol] | several | - | - | -
FE3tex: Fe3+ diffusion extracellular to periplasm | Fe3+ [extracellular space] <=> Fe3+ [periplasm] | several | - | - | -
FE3abcpp: iron (III) transport via ABC system, periplasmatic | ATP [cytosol] + Fe3+ [periplasm] + H2O [cytosol] => ADP [cytosol] + Fe3+ [cytosol] + H+ [cytosol] + phosphate [cytosol] | several | 3.6.3.30 | - | -
FE3t4pp: iron III transport, periplasmatic | Fe3+ [periplasm] => Fe3+ [cytosol] | several | - | - | -
FECRMtex: Ferrichrome diffusion extracellular to periplasm | Ferrichrome [extracellular space] <=> Ferrichrome [periplasm] | several | - | - | -
FECRMabcpp: Ferrichrome transport via ABC module, periplasmatic | ATP [cytosol] + Ferrichrome [periplasm] + H2O [cytosol] => ADP [cytosol] + Ferrichrome [cytosol] + H+ [cytosol] + phosphate [cytosol] | several | 3.6.3.34 | - | -
FOLtepp: Folate secretion, periplasmatic | Folate [cytosol] => Folate [periplasm] | several | - | - | -
FOLtex: Folate diffusion extracellular to periplasm | Folate [extracellular space] <=> Folate [periplasm] | several | - | - | -
FORtex: Formate diffusion extracellular to periplasm | Formate [extracellular space] <=> Formate [periplasm] | several | - | - | -
FORt2rpp: formate transport in via proton symport, periplasmatic | Formate [periplasm] + H+ [periplasm] <=> Formate [cytosol] + H+ [cytosol] | several | - | - | -
FRUURtex: D-Fructuronate diffusion extracellular to periplasm | D-Fructuronate [extracellular space] <=> D-Fructuronate [periplasm] | several | - | - | -
FRUURt2rpp: D-fructuronate transport via proton symport, reversible, periplasmatic | D-Fructuronate [periplasm] + H+ [periplasm] <=> D-Fructuronate [cytosol] + H+ [cytosol] | several | - | - | -
FRUtex: D-Fructose diffusion extracellular to periplasm | D-Fructose [extracellular space] <=> D-Fructose [periplasm] | several | - | - | -
FRUptspp: D-fructose transport via PEP:Pyr PTS, periplasmatic | D-Fructose [periplasm] + Phosphoenolpyruvate [cytosol] => D-Fructose 1-phosphate [cytosol] + Pyruvate [cytosol] | several | - | - | -
FUC1P_Ltex: L-Fucose 1-phosphate diffusion extracellular to periplasm | L-Fucose 1-phosphate [extracellular space] <=> L-Fucose 1-phosphate [periplasm] | several | - | - | -
F1PPtpp: Fucose 1-phosphate transport via phosphate antiport, periplasmatic | L-Fucose 1-phosphate [periplasm] + 2 phosphate [cytosol] <=> L-Fucose 1-phosphate [cytosol] + 2 phosphate [periplasm] | several | - | - | -
FUMtex: Fumarate diffusion extracellular to periplasm | Fumarate [extracellular space] <=> Fumarate [periplasm] | several | - | - | -
FUMt2_2pp: Fumarate transport via proton symport (2 H), periplasmatic | Fumarate [periplasm] + 2 H+ [periplasm] => Fumarate [cytosol] + 2 H+ [cytosol] | several | - | - | -
FUMtpp: Fumarate transport via diffusion, periplasmatic | Fumarate [cytosol] <=> Fumarate [periplasm] | several | - | - | -
FUMt2pp: fumarate irreversible transport via symport, periplasmatic | Fumarate [periplasm] + H+ [periplasm] => Fumarate [cytosol] + H+ [cytosol] | several | - | - | -
FVSGLUCtex: fluvstatin-glucuronide diffusion extracellular to periplasm | fluvstatin-glucuronide [extracellular space] <=> fluvstatin-glucuronide [periplasm] | several | - | - | -
FVSGLUCt2pp: Glucuronate transport in via proton symport fluvstatin-glucuronide, periplasmatic | fluvstatin-glucuronide [periplasm] + H+ [periplasm] => fluvstatin-glucuronide [cytosol] + H+ [cytosol] | several | - | - | -
FVSTETGLUtex: des-isopropyl-dihydro-fluvastatin-tetranor-glucuronide diffusion extracellular to periplasm | des-isopropyl-dihydro-fluvastatin-tetranor-glucuronide [extracellular space] <=> des-isopropyl-dihydro-fluvastatin-tetranor-glucuronide [periplasm] | several | - | - | -
FVSTETGLUt2pp: Glucuronate transport in via proton symport des-isopropyl-dihydro-fluvastatin-tetranor-glucuronide, periplasmatic | des-isopropyl-dihydro-fluvastatin-tetranor-glucuronide [periplasm] + H+ [periplasm] => des-isopropyl-dihydro-fluvastatin-tetranor-glucuronide [cytosol] + H+ [cytosol] | several | - | - | -
FVSTETtepp: beta-glucuronidase reaction product export des-isopropyl-dihydro-fluvastatin-tetranor, periplasmatic | des-isopropyl-dihydro-fluvastatin-tetranor [cytosol] => des-isopropyl-dihydro-fluvastatin-tetranor [periplasm] | several | - | - | -
FVSTETtex: des-isopropyl-dihydro-fluvastatin-tetranor diffusion extracellular to periplasm | des-isopropyl-dihydro-fluvastatin-tetranor [extracellular space] <=> des-isopropyl-dihydro-fluvastatin-tetranor [periplasm] | several | - | - | -
FVStepp: beta-glucuronidase reaction product export fluvastatin, periplasmatic | fluvastatin [cytosol] => fluvastatin [periplasm] | several | - | - | -
FVStex: fluvastatin diffusion extracellular to periplasm | fluvastatin [extracellular space] <=> fluvastatin [periplasm] | several | - | - | -
G6Ptex: D-Glucose 6-phosphate diffusion extracellular to periplasm | D-Glucose 6-phosphate [extracellular space] <=> D-Glucose 6-phosphate [periplasm] | several | - | - | -
G6Pt6_2pp: Glucose-6-phosphate transport via phosphate antiport, periplasmatic | D-Glucose 6-phosphate [periplasm] + 2 phosphate [cytosol] => D-Glucose 6-phosphate [cytosol] + 2 phosphate [periplasm] | several | - | - | -
GALCTN_Dtex: D-Galactonate diffusion extracellular to periplasm | D-Galactonate [extracellular space] <=> D-Galactonate [periplasm] | several | - | - | -
GALCTNt2rpp: D-galactonate transport via proton symport, reversible, periplasmatic | D-Galactonate [periplasm] + H+ [periplasm] <=> D-Galactonate [cytosol] + H+ [cytosol] | several | - | - | -
GALCT_Dtex: D-Galactarate diffusion extracellular to periplasm | D-Galactarate [extracellular space] <=> D-Galactarate [periplasm] | several | - | - | -
GALACtpp: galactarate transport in via proton symport, periplasmatic | D-Galactarate [periplasm] + H+ [periplasm] <=> D-Galactarate [cytosol] + H+ [cytosol] | several | - | - | -
GALTtex: galactitol diffusion extracellular to periplasm | galactitol [extracellular space] <=> galactitol [periplasm] | several | - | - | -
GALTptspp: Galactitol transport via PEP:Pyr PTS, periplasmatic | galactitol [periplasm] + Phosphoenolpyruvate [cytosol] => Galactitol 1-phosphate [cytosol] + Pyruvate [cytosol] | several | - | - | -
GALURt2rpp: galacturonate transport in via proton symport, periplasmatic | D-Galacturonate [cytosol] + H+ [cytosol] <=> D-Galacturonate [periplasm] + H+ [periplasm] | several | - | - | -
GALURtex: D-Galacturonate diffusion extracellular to periplasm | D-Galacturonate [extracellular space] <=> D-Galacturonate [periplasm] | several | - | - | -
GALtex: D-Galactose diffusion extracellular to periplasm | D-Galactose [extracellular space] <=> D-Galactose [periplasm] | several | - | - | -
GALabcpp: D-galactose transport via ABC system, periplasmatic | ATP [cytosol] + D-Galactose [periplasm] + H2O [cytosol] => ADP [cytosol] + D-Galactose [cytosol] + H+ [cytosol] + phosphate [cytosol] | several | 3.6.3.17 | - | -
GALt1rpp: Galactose Transport (Uniport), periplasmatic | D-Galactose [periplasm] <=> D-Galactose [cytosol] | several | - | - | -
GALt2_2ipp: D-Galactose Transport via Proton Symport, periplasmatic | D-Galactose [periplasm] + 2 H+ [periplasm] => D-Galactose [cytosol] + 2 H+ [cytosol] | several | - | - | -
GAMtex: D-Glucosamine diffusion extracellular to periplasm | D-Glucosamine [extracellular space] <=> D-Glucosamine [periplasm] | several | - | - | -
GAMptspp: D-glucosamine transport via PEP:Pyr PTS, periplasmatic | D-Glucosamine [periplasm] + Phosphoenolpyruvate [cytosol] => D-Glucosamine 6-phosphate [cytosol] + Pyruvate [cytosol] | several | - | - | -
GBBTNtpp: gamma-butyrobetaine transport, periplasmatic | gamma-butyrobetaine [cytosol] => gamma-butyrobetaine [periplasm] | several | - | - | -
GLC3MEACPtex: glucuronide-conjugate of 3-methoxy-acetaminophen diffusion extracellular to periplasm | glucuronide-conjugate of 3-methoxy-acetaminophen [extracellular space] <=> glucuronide-conjugate of 3-methoxy-acetaminophen [periplasm] | several | - | - | -
GLC3MEACPt2pp: Glucuronate transport in via proton symport glucuronide-conjugate of 3-methoxy-acetaminophen, periplasmatic | glucuronide-conjugate of 3-methoxy-acetaminophen [periplasm] + H+ [periplasm] => glucuronide-conjugate of 3-methoxy-acetaminophen [cytosol] + H+ [cytosol] | several | - | - | -
GLCNtex: D-gluconate diffusion extracellular to periplasm | D-gluconate [extracellular space] <=> D-gluconate [periplasm] | several | - | - | -
GLCNt2rpp: D-gluconate transport via proton symport, reversible, periplasmatic | D-gluconate [periplasm] + H+ [periplasm] <=> D-gluconate [cytosol] + H+ [cytosol] | several | - | - | -
GLCRtex: D-glucarate(2-) diffusion extracellular to periplasm | D-glucarate(2-) [extracellular space] <=> D-glucarate(2-) [periplasm] | several | - | - | -
GLCRt2pp: glucarate transport in via proton symport, periplasmatic | D-glucarate(2-) [periplasm] + H+ [periplasm] <=> D-glucarate(2-) [cytosol] + H+ [cytosol] | several | - | - | -
GLCURtex: D-glucuronate diffusion extracellular to periplasm | D-glucuronate [extracellular space] <=> D-glucuronate [periplasm] | several | - | - | -
GLCURt2rpp: glucuronate transport in via proton symport, periplasmatic | D-glucuronate [periplasm] + H+ [periplasm] <=> D-glucuronate [cytosol] + H+ [cytosol] | several | - | - | -
GLC_Dtex: D-glucose diffusion extracellular to periplasm | D-glucose [extracellular space] <=> D-glucose [periplasm] | several | - | - | -
GLCabcpp: D-glucose transport via ABC system, periplasmatic | ATP [cytosol] + D-glucose [periplasm] + H2O [cytosol] => ADP [cytosol] + D-glucose [cytosol] + H+ [cytosol] + phosphate [cytosol] | several | 3.6.3.17 | - | -
GLCptspp: D-glucose transport via PEP:Pyr PTS, periplasmatic | D-glucose [periplasm] + Phosphoenolpyruvate [cytosol] => D-Glucose 6-phosphate [cytosol] + Pyruvate [cytosol] | several | - | - | -
GLN_Ltex: L-glutamine diffusion extracellular to periplasm | L-glutamine [extracellular space] <=> L-glutamine [periplasm] | several | - | - | -
GLNabcpp: L-glutamine transport via ABC system, periplasmatic | ATP [cytosol] + L-glutamine [periplasm] + H2O [cytosol] => ADP [cytosol] + L-glutamine [cytosol] + H+ [cytosol] + phosphate [cytosol] | several | 3.6.3.21 | - | -
GLNt2rpp: L-glutamine reversible transport via proton symport, periplasmatic | L-glutamine [periplasm] + H+ [periplasm] <=> L-glutamine [cytosol] + H+ [cytosol] | several | - | - | -
GLTMN_GLCtex: Galantamine Glucuronide diffusion extracellular to periplasm | Galantamine Glucuronide [extracellular space] <=> Galantamine Glucuronide [periplasm] | several | - | - | -
GLTMN_GLCt2pp: Glucuronate transport in via proton symport Galantamine Glucuronide, periplasmatic | Galantamine Glucuronide [periplasm] + H+ [periplasm] => Galantamine Glucuronide [cytosol] + H+ [cytosol] | several | - | - | -
GLTMNtepp: beta-glucuronidase reaction product export Galantamine, periplasmatic | Galantamine [cytosol] => Galantamine [periplasm] | several | - | - | -
GLTMNtex: Galantamine diffusion extracellular to periplasm | Galantamine [extracellular space] <=> Galantamine [periplasm] | several | - | - | -
GLU_Ltex: L-glutamate diffusion extracellular to periplasm | L-glutamate [extracellular space] <=> L-glutamate [periplasm] | several | - | - | -
GLUabcpp: L-glutamate transport via ABC system, periplasmatic | ATP [cytosol] + L-glutamate [periplasm] + H2O [cytosol] => ADP [cytosol] + L-glutamate [cytosol] + H+ [cytosol] + phosphate [cytosol] | several | 3.6.3.21 | - | -
GLUt2pp: L-glutamate transport in via proton symport, periplasmatic | L-glutamate [periplasm] + H+ [periplasm] => L-glutamate [cytosol] + H+ [cytosol] | several | - | - | -
r1144pp: Major Facilitator (Mfs) Tcdb:2.A.18.6.3, periplasmatic | L-glutamate [periplasm] + Sodium [periplasm] => L-glutamate [cytosol] + Sodium [cytosol] | several | - | - | -
GLYASNtex: Glycyl-L-asparagine diffusion extracellular to periplasm | Glycyl-L-asparagine [extracellular space] <=> Glycyl-L-asparagine [periplasm] | several | - | - | -
GLYASNabcpp: Glycyl-L-asparagine transport via ABC system, periplasmatic | ATP [cytosol] + Glycyl-L-asparagine [periplasm] + H2O [cytosol] => ADP [cytosol] + Glycyl-L-asparagine [cytosol] + H+ [cytosol] + phosphate [cytosol] | several | - | - | -
GLYASPtex: Glycyl-L-aspartate diffusion extracellular to periplasm | Glycyl-L-aspartate [extracellular space] <=> Glycyl-L-aspartate [periplasm] | several | - | - | -